One subsystem of 1_base (AuReMe/MeneVal), a genome-scale metabolic model of an organism or community that the file does not name: 4 reactions and 4 genes.

1. Glucose-6-phosphate 1-dehydrogenase
   D-glucopyranose 6-phosphate + NADP+ → 6-phospho D-glucono-1,5-lactone + NADPH + H+  (cytosol)
   Genes: c2265

2. Isocitrate dehydrogenase (NADP)
   D-threo-isocitrate + NADP+ ⇌ 2-oxoglutarate + CO2 + NADPH  (cytosol)
   Genes: c1517

3. Probable inorganic polyphosphate/ATP-NAD kinase
   NAD+ + ATP → H+ + NADP+ + ADP  (cytosol)
   Genes: c3137

4. Aldehyde dehydrogenase B
   acetaldehyde + NADP+ + H2O → acetate + NADPH + 2 H+  (cytosol)
   Genes: c4408

Subsystem: NAD/NADP-NADH/NADPH cytosolic interconversion (yeast)